KBase model GCF_000008485.1: Lipopolysaccharide Biosynthesis / Recycling
Organism: Legionella pneumophila subsp. pneumophila str. Philadelphia 1
10 reactions.
The model file names no subsystems; reactions are grouped by the subsystem or pathway that their identifiers have in BiGG, VMH, KEGG or MetaCyc, so a group may be only a fragment of its pathway.

1. LPS heptose kinase I (LPS core synthesis) (rxn08708_c0)
   ATP + heptosyl-heptosyl-kdo2-lipidA → ADP + 4 H+ + phospho-heptosyl-heptosyl-kdo2-lipidA  (cytosol)

2. heptosyltransferase III (LPS core synthesis) (rxn08712_c0)
   ADP-L-glycero-D-manno-heptose + phospho-heptosyl-heptosyl-kdo2-lipidA → ADP + heptosyl-phospho-heptosyl-heptosyl-kdo2-lipidA  (cytosol)

3. LPS heptose kinase II (LPS core synthesis) (rxn08709_c0)
   ATP + heptosyl-phospho-heptosyl-heptosyl-kdo2-lipidA → ADP + H+ + phospho-heptosyl-phospho-heptosyl-heptosyl-kdo2-lipidA  (cytosol)

4. 3-deoxy-D-manno-octulosonic acid transferase III (LPS core biosynthesis) (rxn08954_c0)
   CMP-KDO + phospho-heptosyl-phospho-heptosyl-heptosyl-kdo2-lipidA → CMP + H+ + kdo-phospho-heptosyl-phospho-heptosyl-heptosyl-kdo2-lipidA  (cytosol)

5. rhamnosyltransferase I (LPS core biosynthesis) (rxn09225_c0)
   4 H+ + dTDP-rhamnose + kdo-phospho-heptosyl-phospho-heptosyl-heptosyl-kdo2-lipidA → dTDP + inner core oligosaccharide lipid A  (cytosol)

6. glucosyltransferase I (LPS core synthesis) (rxn08618_c0)
   UDP-glucose + inner core oligosaccharide lipid A → UDP + 4 H+ + glucosyl-inner core oligosaccharide lipid A  (cytosol)

7. galactosyltransferase I (LPS core synthesis) (rxn08583_c0)
   UDP-glucose + glucosyl-inner core oligosaccharide lipid A → UDP + galactosyl-glucosyl-inner core oligosaccharide lipid A  (cytosol)

8. glucosyltransferase II (LPS core synthesis) (rxn08619_c0)
   UDP-glucose + galactosyl-glucosyl-inner core oligosaccharide lipid A → UDP + glucosyl-galactosyl-glucosyl-inner core oligosaccharide lipid A  (cytosol)

9. glucosyltransferase III (LPS core synthesis) (rxn08620_c0)
   UDP-glucose + glucosyl-galactosyl-glucosyl-inner core oligosaccharide lipid A → UDP + glucosyl-glucosyl-galactosyl-glucosyl-inner core oligosaccharide lipid A  (cytosol)

10. heptosyltransferase IV (LPS core synthesis) (rxn08713_c0)
   ADP-L-glycero-D-manno-heptose + glucosyl-glucosyl-galactosyl-glucosyl-inner core oligosaccharide lipid A → ADP + core oligosaccharide lipid A  (cytosol)